One subsystem of Path2Models BMID000000141224, a genome-scale metabolic model of Sinorhizobium medicae (strain WSM419): 33 reactions and 90 genes.
The model assigns no subsystems; reactions are grouped by the KEGG pathway of their KEGG reaction, so a group may be only a fragment of its pathway. Arrows are two-way because the pipeline did not curate directions.

- ADP + phosphate + succinyl-CoA(5-) <-> CoA + succinate(2-) + ATP in the intracellular. Succinate:CoA ligase (ADP-forming) (EC 6.2.1.4, 6.2.1.5), encoded by Smed_2942 or Smed_2943.
- H(+) + succinate(2-) + FAD <-> H(+) + FADH2 + fumarate(2-) in the intracellular. Succinate:(acceptor) oxidoreductase (EC 1.3.5.1, 1.3.99.1), encoded by Smed_2956 or Smed_2957 or Smed_2958 or Smed_2959.
- H2O + fumarate(2-) <-> (S)-malate in the intracellular. (S)-malate hydro-lyase (fumarate-forming) (EC 4.2.1.2), encoded by Smed_1576 or MetaCyc_GJAL_1608_MONOMER.
- H(+) + NADH(2-) + oxaloacetate <-> NAD(+) + (S)-malate in the intracellular. (S)-malate:NAD+ oxidoreductase (EC 1.1.1.299, 1.1.1.37, 1.1.1.38), encoded by Smed_2944 or MetaCyc_GJAL_2994_MONOMER.
- succinyl-CoA(5-) + (S)-malate <-> (S)-malyl-CoA + succinate(2-) in the intracellular. succinyl-CoA:malate CoA-transferase (EC 2.8.3.-), encoded by Smed_2942 or Smed_2943.
- acetyl-CoA(4-) + glyoxylate <-> (S)-malyl-CoA in the intracellular. (3S)-3-carboxy-3-hydroxypropanoyl-CoA glyoxylate-lyase (acetyl-CoA-forming) (EC 4.1.3.24), no gene assigned.
- H(+) + NADH(2-) + acetoacetyl-CoA(4-) <-> (S)-3-hydroxybutanoyl-CoA(4-) + NAD(+) in the intracellular. (S)-3-Hydroxybutanoyl-CoA:NAD+ oxidoreductase (EC 1.1.1.157, 1.1.1.211, 1.1.1.35), encoded by Smed_0144 or Smed_2534.
- H2O + crotonoyl-CoA(4-) <-> (S)-3-hydroxybutanoyl-CoA(4-) in the intracellular. (S)-3-Hydroxybutanoyl-CoA hydro-lyase (EC 4.2.1.-, 4.2.1.116, 4.2.1.17, 4.2.1.55), encoded by Smed_0144 or Smed_3574 or Smed_4242 or MetaCyc_GJAL_5147_MONOMER or MetaCyc_GJAL_5807_MONOMER or MetaCyc_GJAL_4213_MONOMER or MetaCyc_GJAL_875_MONOMER or MetaCyc_GJAL_3224_MONOMER.
- H(+) + NADH(2-) + (6R)-5,10-methylenetetrahydrofolate <-> 5-methyltetrahydrofolate(2-) + NAD(+) in the intracellular. 5-methyltetrahydrofolate:NAD+ oxidoreductase (EC 1.5.1.20), encoded by Smed_2115 or MetaCyc_GJAL_1814_MONOMER or MetaCyc_GJAL_2148_MONOMER.
- H2O + cis-aconitate(3-) <-> isocitrate(3-) in the intracellular. isocitrate hydro-lyase (cis-aconitate-forming) (EC 4.2.1.3), encoded by Smed_0365 or Smed_3083.
- CO(2) + 2-oxoglutarate + NADPH <-> NADP(+) + isocitrate(3-) in the intracellular. Isocitrate:NADP+ oxidoreductase (decarboxylating) (EC 1.1.1.42), encoded by Smed_1519.
- H(+) + malonyl-CoA(5-) + NADPH <-> CoA + 3-oxopropanoate + NADP(+) in the intracellular. 3-oxopropanoate:NADP+ oxidoreductase (CoA-malonylating) (EC 1.2.1.-, 1.2.1.18, 1.2.1.75), encoded by Smed_0324.
- (6R)-5,10-methylenetetrahydrofolate + NADP(+) <-> (6R)-5,10-methenyltetrahydrofolate + NADPH in the intracellular. 5,10-methylenetetrahydrofolate:NADP+ oxidoreductase (EC 1.5.1.5), encoded by Smed_0290 or Smed_2095 or MetaCyc_GJAL_2128_MONOMER.
- H2O + (6R)-5,10-methenyltetrahydrofolate <-> H(+) + 10-formyltetrahydrofolate(2-) in the intracellular. 5,10-Methenyltetrahydrofolate 5-hydrolase (decyclizing) (EC 3.5.4.9, 6.3.4.3), encoded by Smed_0290 or Smed_2095 or MetaCyc_GJAL_295_MONOMER or MetaCyc_GJAL_2128_MONOMER.
- ATP + formate + (6S)-5,6,7,8-tetrahydrofolate <-> 10-formyltetrahydrofolate(2-) + ADP + phosphate in the intracellular. Formate:tetrahydrofolate ligase (ADP-forming) (EC 3.5.4.9, 6.3.4.3), encoded by Smed_2298 or Smed_0791 or Smed_3189 or MetaCyc_GJAL_2332_MONOMER.
- formate + NADP(+) <-> CO(2) + NADPH in the intracellular. formate:NADP+ oxidoreductase (EC 1.2.1.2, 1.2.1.43), encoded by Smed_2895 or Smed_2897 or Smed_2898 or Smed_2899 or Smed_5489 or Smed_5490 or Smed_5491 or MetaCyc_GJAL_2947_MONOMER.
- H(+) + CO(2) + reduced ferredoxin + acetyl-CoA(4-) <-> CoA + oxidized ferredoxin + pyruvate in the intracellular. pyruvate:ferredoxin 2-oxidoreductase (CoA-acetylating) (EC 1.2.7.-, 1.2.7.1), encoded by Smed_1076 or Smed_1077 or Smed_1078 or Smed_1081 or Smed_2829 or Smed_2936 or Smed_3037 or Smed_3038 or Smed_3039.
- 2 H(+) + CO(2) + 2 reduced ferredoxin + succinyl-CoA(5-) <-> CoA + 2 oxidized ferredoxin + 2-oxoglutarate in the intracellular. 2-oxoglutarate:ferredoxin oxidoreductase (decarboxylating) (EC 1.2.7.3), encoded by Smed_1081 or Smed_2829 or Smed_2936 or Smed_2940 or Smed_2941 or Smed_4111.
- pyruvate + ATP + bicarbonate <-> H(+) + oxaloacetate + ADP + phosphate in the intracellular. Pyruvate:carbon-dioxide ligase (ADP-forming) (EC 6.4.1.1), encoded by Smed_3139 or MetaCyc_GJAL_3191_MONOMER.
- CoA + citrate + ATP <-> acetyl-CoA(4-) + oxaloacetate + ADP + phosphate in the intracellular. acetyl-CoA:oxaloacetate C-acetyltransferase [(pro-S)-carboxymethyl-forming, ADP-phosphorylating] (EC 2.3.3.8, 4.1.3.6), encoded by Smed_1144 or Smed_3026.
- diphosphate(3-) + AMP + acetyl-CoA(4-) <-> CoA + acetate + ATP in the intracellular. Acetate:CoA ligase (AMP-forming) (EC 6.2.1.1), encoded by Smed_2522 or Smed_3194 or MetaCyc_GJAL_320_MONOMER or MetaCyc_GJAL_3246_MONOMER.
- acetyl phosphate(2-) + ADP <-> acetate + ATP in the intracellular. ATP:acetate phosphotransferase (EC 2.7.2.1, 2.7.2.15), encoded by Smed_4675 or MetaCyc_GJAL_4737_MONOMER.
- CoA + acetoacetyl-CoA(4-) <-> 2 acetyl-CoA(4-) in the intracellular. Acetyl-CoA:acetyl-CoA C-acetyltransferase (EC 2.3.1.16, 2.3.1.9), encoded by Smed_0145 or Smed_0499 or Smed_1439 or Smed_3117 or Smed_5094 or Smed_5096.
- CoA + acetyl phosphate(2-) <-> acetyl-CoA(4-) + phosphate in the intracellular. acetyl-CoA:phosphate acetyltransferase (EC 2.3.1.8), encoded by Smed_4674 or Smed_4869 or MetaCyc_GJAL_4736_MONOMER or MetaCyc_GJAL_4931_MONOMER.
- H(+) + malonyl-CoA(5-) + ADP + phosphate <-> acetyl-CoA(4-) + ATP + bicarbonate in the intracellular. Acetyl-CoA:carbon-dioxide ligase (ADP-forming) (EC 6.4.1.2), encoded by Smed_0952 or Smed_0953 or Smed_2568 or Smed_3239.
- H(+) + (S)-methylmalonyl-CoA(5-) + ADP + phosphate <-> ATP + bicarbonate + propionyl-CoA(4-) in the intracellular. Propanoyl-CoA:carbon-dioxide ligase (ADP-forming) (EC 6.4.1.3), encoded by Smed_4238 or Smed_4239.
- H(+) + oxaloacetate + phosphate <-> CO(2) + H2O + phosphoenolpyruvate in the intracellular. phosphate:oxaloacetate carboxy-lyase (adding phosphate;phosphoenolpyruvate-forming) (EC 4.1.1.31), encoded by Smed_3253.
- pyruvate + ATP + phosphate <-> H(+) + diphosphate(3-) + AMP + phosphoenolpyruvate in the intracellular. ATP:pyruvate,phosphate phosphotransferase (EC 2.7.9.1), encoded by Smed_0548 or MetaCyc_GJAL_555_MONOMER.
- H2O + pyruvate + ATP <-> 2 H(+) + AMP + phosphoenolpyruvate + phosphate in the intracellular. ATP:pyruvate,water phosphotransferase (EC 2.7.9.2), encoded by Smed_2676 or MetaCyc_GJAL_555_MONOMER.
- H2O + cis-aconitate(3-) <-> citrate in the intracellular. citrate hydro-lyase (cis-aconitate-forming) (EC 4.2.1.3, 4.2.1.4), encoded by Smed_0365 or Smed_3083 or MetaCyc_GJAL_371_MONOMER or MetaCyc_GJAL_3135_MONOMER.
- succinyl-CoA(5-) <-> (R)-methylmalonyl-CoA(5-) in the intracellular. (R)-Methylmalonyl-CoA CoA-carbonylmutase (EC 5.4.99.2), encoded by Smed_4237 or Smed_5086 or Smed_5088.
- (R)-methylmalonyl-CoA(5-) <-> (S)-methylmalonyl-CoA(5-) in the intracellular. Methylmalonyl-CoA epimerase (EC 5.1.99.1), encoded by Smed_0906.
- H2O + acryloyl-CoA(4-) <-> 3-hydroxypropanoyl-CoA(4-) in the intracellular. 3-Hydroxypropionyl-CoA hydro-lyase (EC 4.2.1.116, 4.2.1.17), encoded by Smed_0144 or Smed_3574 or Smed_4242.

Genes: Smed_2522, Smed_3194, MetaCyc_GJAL_320_MONOMER, MetaCyc_GJAL_3246_MONOMER, Smed_2942, Smed_2943, Smed_1576, MetaCyc_GJAL_1608_MONOMER, Smed_0365, Smed_3083, MetaCyc_GJAL_371_MONOMER, MetaCyc_GJAL_3135_MONOMER, Smed_2944, MetaCyc_GJAL_2994_MONOMER, Smed_3139, MetaCyc_GJAL_3191_MONOMER, Smed_0144, Smed_2534, Smed_3574, Smed_4242, MetaCyc_GJAL_5147_MONOMER, MetaCyc_GJAL_5807_MONOMER, MetaCyc_GJAL_4213_MONOMER, MetaCyc_GJAL_875_MONOMER, MetaCyc_GJAL_3224_MONOMER, Smed_0145, Smed_0499, Smed_1439, Smed_3117, Smed_5094, Smed_5096, Smed_4237, Smed_5086, Smed_5088, Smed_0906, Smed_4238, Smed_4239, Smed_4674, Smed_4869, MetaCyc_GJAL_4736_MONOMER, MetaCyc_GJAL_4931_MONOMER, Smed_4675, MetaCyc_GJAL_4737_MONOMER, Smed_1519, Smed_0548, MetaCyc_GJAL_555_MONOMER, Smed_0952, Smed_0953, Smed_2568, Smed_3239, Smed_0324, Smed_2956, Smed_2957, Smed_2958, Smed_2959, Smed_2115, MetaCyc_GJAL_1814_MONOMER, MetaCyc_GJAL_2148_MONOMER, Smed_0290, Smed_2095, MetaCyc_GJAL_295_MONOMER, MetaCyc_GJAL_2128_MONOMER, Smed_2298, Smed_0791, Smed_3189, MetaCyc_GJAL_2332_MONOMER, Smed_1076, Smed_1077, Smed_1078, Smed_1081, Smed_2829, Smed_2936, Smed_3037, Smed_3038, Smed_3039, Smed_1144, Smed_3026, Smed_3253, Smed_2676, Smed_2940, Smed_2941, Smed_4111, Smed_2895, Smed_2897, Smed_2898, Smed_2899, Smed_5489, Smed_5490, Smed_5491, MetaCyc_GJAL_2947_MONOMER

Subsystem: Carbon fixation pathways in prokaryotes